D-Glutamine and D-glutamate metabolism in Bacteroides fragilis
Subsystem of . (ModelSEED/MicrobiomeNotebooks), a genome-scale metabolic model of Bacteroides fragilis. It holds 3 reactions and 3 genes.
The model file names no subsystems; reactions are grouped by the subsystem or pathway that their identifiers have in BiGG, VMH, KEGG or MetaCyc, so a group may be only a fragment of its pathway.

1. UDP-N-acetylmuramate:L-alanine ligase (ADP-forming) (rxn02286_c0), EC 6.3.2.8
   ATP + L-Alanine + UDP-MurNAc => ADP + Phosphate + H+ + UDP-N-acetylmuramoyl-L-alanine  (cytosol)
   Genes: DNPFAC_05275

2. UDP-N-acetylmuramoyl-L-alanine:D-glutamate ligase(ADP-forming) (rxn02008_c0), EC 6.3.2.9
   ATP + D-Glutamate + UDP-N-acetylmuramoyl-L-alanine => ADP + Phosphate + H+ + UDP-N-acetylmuramoyl-L-alanyl-D-glutamate  (cytosol)
   Genes: DNPFAC_05290

3. glutamate racemase (rxn00193_c0), EC 5.1.1.3
   L-Glutamate <=> D-Glutamate  (cytosol)
   Genes: DNPFAC_06185

Genes: DNPFAC_05275, DNPFAC_05290, DNPFAC_06185